AGORA2 Streptococcus lutetiensis 033: Arginine and proline metabolism
Organism: Streptococcus lutetiensis 033
19 reactions and 21 genes.

reaction | equation | compartment | EC | gene rule | PMID
1-Pyrroline-4-hydroxy-2-carboxylate aminohydrolase (decyclizing) | 1-Pyrroline-4-hydroxy-2-carboxylate + H2O + H+ ⇌ 2,5-Dioxopentanoate + Ammonium | cytosol | 3.5.4.22 | g.206799.CDS.583 | -
N-acetylornithine carbamoyltransferase | N(2)-acetyl-L-ornithine + Carbamoyl phosphate → N-Acetyl-L-citrulline + phosphate | cytosol | 2.1.3.9 | g.206799.CDS.462 or g.206799.CDS.482 or g.206799.CDS.842 or g.206799.CDS.576 | -
acetylornithine transaminase | N(2)-acetyl-L-ornithine + 2-Oxoglutarate ⇌ 2-acetamido-5-oxopentanoate + L-glutamate | cytosol | 2.6.1.11 | g.206799.CDS.122 | -
glutamate 5-kinase | ATP + L-glutamate → ADP + L-Glutamate 5-phosphate | cytosol | 2.7.2.11 | g.206799.CDS.820 | -
Glutamate-5-semialdehyde dehydrogenase, reversible | L-Glutamate 5-phosphate + H+ + NADPH ⇌ L-Glutamate 5-semialdehyde + NADP+ + phosphate | cytosol | 1.2.1.41 | g.206799.CDS.445 | -
ornithine transacetylase | N(2)-acetyl-L-ornithine + L-glutamate ⇌ N-acetyl-L-glutamate(2-) + Ornithine | cytosol | 2.3.1.35 | g.206799.CDS.31 | -
acetylglutamate kinase | N-acetyl-L-glutamate(2-) + ATP → N-acetyl-L-gamma-glutamyl phosphate(3-) + ADP | cytosol | 2.7.2.8 | g.206799.CDS.158 or g.206799.CDS.158 | -
putative succinylornthine synthesis (hypothetical reaction) | Ornithine + Succinate → H2O + N2-Succinyl-L-ornithine | cytosol | - | - | -
amidase | 4-Guanidinobutanamide + H2O → 4-Guanidinobutanoate + Ammonium | cytosol | 3.5.1.4 | g.206799.CDS.353 | -
amidase | H2O + 2-Phenylacetamide → Ammonium + phenylacetate | cytosol | 3.5.1.4 | g.206799.CDS.353 | -
amidase | Acetamide + H2O → Acetate + Ammonium | cytosol | 3.5.1.4 | g.206799.CDS.353 | -
amidase | Acrylamide + H2O → acrylate + Ammonium | cytosol | 3.5.1.4 | g.206799.CDS.353 | -
L-Erythro-4-Hydroxyglutamate:2-Oxoglutarate Aminotransferase | 2-Oxoglutarate + erythro-4-hydroxy-L-glutamate(1-) → 4-hydroxy-2-oxoglutarate(2-) + L-glutamate | cytosol | 2.6.1.1 | g.206799.CDS.104 or g.206799.CDS.1331 or g.206799.CDS.1772 or g.206799.CDS.1445 or g.206799.CDS.1549 or g.206799.CDS.364 or g.206799.CDS.204 | -
gamma-glutamyl-gamma aminobutyric acid dehydrogenase | gamma-glutamyl-gamma-butyraldehyde + H2O + NADP+ ⇌ gamma-glutamyl-gamma aminobutyric acid + 2 H+ + NADPH | cytosol | 1.2.1.- | g.206799.CDS.1463 | -
Gamma-glutamyl-gamma aminobutyric acid dehydrogenase, NAD | gamma-glutamyl-gamma-butyraldehyde + H2O + NAD+ ⇌ gamma-glutamyl-gamma aminobutyric acid + 2 H+ + NADH | cytosol | 1.2.1.- | g.206799.CDS.1463 | -
methylthioadenosine nucleosidase | 5-Methylthioadenosine + H2O → 5-Methylthio-D-ribose + Adenine | cytosol | 3.2.2.16 | g.206799.CDS.1253 and g.206799.CDS.1253 | -
L-ProlineNADP+ 5-oxidoreductase | NADP+ + L-proline ⇌ 1-Pyrroline-5-carboxylate + 2 H+ + NADPH | cytosol | 1.5.1.2 | g.206799.CDS.714 | -
L-ProlineNAD+ 5-Oxidoreductase | NAD+ + L-proline → 1-Pyrroline-5-carboxylate + 2 H+ + NADH | cytosol | 1.5.1.2, 1.5.99.8 | g.206799.CDS.714 | -
N-succinyl-L-citrulline desuccinylase (spontaneous) | H2O + N-succinyl-L-citrulline → L-citrulline + H+ + Succinate | cytosol | - | - | -